# Cardiolipin Biosynthesis CL(10:0/11:0/13:0/15:0) (SMP0175937, PW177629)

Organism: Homo sapiens
Category: Metabolic

## Summary
Cardiolipin (CL) is an important component of the inner mitochondrial membrane where it constitutes about 20% of the total lipid composition. It is essential for the optimal function of numerous enzymes that are involved in mitochondrial energy metabolism (Wikipedia). Cardiolipin biosynthesis occurs mainly in the mitochondria, but there also exists an alternative synthesis route for CDP-diacylglycerol that takes place in the endoplasmic reticulum. This second route may supplement this pathway. All membrane-localized enzymes are coloured dark green in the image. First, dihydroxyacetone phosphate (or glycerone phosphate) from glycolysis is used by the cytosolic enzyme glycerol-3-phosphate dehydrogenase [NAD(+)] to synthesize sn-glycerol 3-phosphate. Second, the mitochondrial outer membrane enzyme glycerol-3-phosphate acyltransferase esterifies an acyl-group to the sn-1 position of sn-glycerol 3-phosphate to form 1-acyl-sn-glycerol 3-phosphate (lysophosphatidic acid or LPA). Third, the enzyme 1-acyl-sn-glycerol-3-phosphate acyltransferase converts LPA into phosphatidic acid (PA or 1,2-diacyl-sn-glycerol 3-phosphate) by esterifying an acyl-group to the sn-2 position of the glycerol backbone. PA is then transferred to the inner mitochondrial membrane to continue cardiolipin synthesis. Fourth, magnesium-dependent phosphatidate cytidylyltransferase catalyzes the conversion of PA into CDP-diacylglycerol. Fifth, CDP-diacylglycerol--glycerol-3-phosphate 3-phosphatidyltransferase synthesizes phosphatidylglycerophosphate (PGP). Sixth, phosphatidylglycerophosphatase and protein-tyrosine phosphatase dephosphorylates PGP to form phosphatidylglycerol (PG). Last, cardiolipin synthase catalyzes the synthesis of cardiolipin by transferring a phosphatidyl group from a second CDP-diacylglycerol to PG. It requires a divalent metal cation cofactor.

## Reactions among these elements
1. Dihydroxyacetone phosphate + NADH => Glycerol 3-phosphate + NAD; catalysed by Glycerol-3-phosphate dehydrogenase [NAD(+)], cytoplasmic (GPD1)
2. Decanoyl-CoA + Glycerol 3-phosphate => Coenzyme A + LysoPA(10:0/0:0); catalysed by Glycerol-3-phosphate acyltransferase (GPAM), glycerol-3-phosphate acyltransferase

## Proteins
Glycerol-3-phosphate dehydrogenase [NAD(+)], cytoplasmic (GPD1, P21695); 1-Acyl-sn-glycerol-3-phosphate acyltransferase epsilon (AGPAT5, Q9NUQ2); Phosphatidate cytidylyltransferase 2 (CDS2, O95674); CDP-diacylglycerol--glycerol-3-phosphate 3-phosphatidyltransferase, mitochondrial (PGS1, Q32NB8); Phosphatidylglycerophosphatase and protein-tyrosine phosphatase 1 (PTPMT1, Q8WUK0); Cardiolipin synthase (CRLS1, Q9UJA2); Glycerol-3-phosphate acyltransferase

## Genes in the diagram
GPAM

## Metabolites
Coenzyme A; Cytidine monophosphate; Cytidine triphosphate; Decanoyl-CoA; Dihydroxyacetone phosphate; Glycerol 3-phosphate; Hydrogen Ion; LysoPA(10:0/0:0); NAD; NADH; PG(16:0/16:0); Phosphate; Pyrophosphate; Undecanoyl-CoA; Water

## References
PMID 16678169, PMID 21173190, PMID 22409430, PMID 18238778, PMID 16460752, PMID 24549054, PMID 7772607, PMID 14702039, PMID 17974005